2862_or_mb1_mdr_rdr_dp_mb2_lib_bz_fix (JorgeAEP/JorgeEspejel_MasterThesis): Glycerophospholipid metabolism
Organism: an organism or community that the file does not name
123 reactions and 25 genes.
The model file names no subsystems; reactions are grouped by the subsystem or pathway that their identifiers have in BiGG, VMH, KEGG or MetaCyc, so a group may be only a fragment of its pathway.

reaction | equation | compartment | EC | gene rule | PMID
2 acyl acyl carrier protein glycerophospho glycerol acyltransferase  n C160 | 2-Acyl-sn-glycero-3-phosphoglycerol (n-C16:0) + Palmitoyl-ACP (n-C16:0ACP) → Acyl carrier protein + Phosphatidylglycerol (dihexadecanoyl, n-C16:0) | cytosol | - | KJDHPH_00653 | -
Cardiolipin synthase (n-C16:0) | 2 Phosphatidylglycerol (dihexadecanoyl, n-C16:0) ⇌ Cardiolipin (tetrahexadecanoyl, n-C16:0) + Glycerol | cytosol | - | - | -
CLS | CDP-1,2-dihexadecanoylglycerol + Phosphatidylglycerol (dihexadecanoyl, n-C16:0) ⇌ Cardiolipin (tetrahexadecanoyl, n-C16:0) + CMP + H+ | cytosol | - | - | -
2 acyl acyl carrier protein glycerophospho glycerol acyltransferase  n C160 | 2-Acyl-sn-glycero-3-phosphoglycerol (n-C18:1) + Cis-octadec-11-enoyl-[acyl-carrier protein] (n-C18:1) → Acyl carrier protein + Phosphatidylglycerol (dioctadec-11-enoyl, n-C18:1) | cytosol | - | KJDHPH_00653 | -
2 acyl acyl carrier protein glycerophospho glycerol acyltransferase  n C160 | 2-Acyl-sn-glycero-3-phosphoethanolamine (n-C16:0) + Palmitoyl-ACP (n-C16:0ACP) → Acyl carrier protein + Phosphatidylethanolamine (dihexadecanoyl, n-C16:0) | cytosol | - | KJDHPH_00653 | -
2 acyl acyl carrier protein glycerophospho glycerol acyltransferase  n C160 | 2-Acyl-sn-glycero-3-phosphoethanolamine (n-C18:1) + Cis-octadec-11-enoyl-[acyl-carrier protein] (n-C18:1) → Acyl carrier protein + Phosphatidylethanolamine (dioctadec-11-enoyl, n-C18:1) | cytosol | - | KJDHPH_00653 | -
2-acyl-glycerophospho-ethanolamine acyltransferase (n-C12:0) | 2-Acyl-sn-glycero-3-phosphoethanolamine (n-C12:0) + ATP + Dodecanoate (n-C12:0) → AMP + Phosphatidylethanolamine (didodecanoyl, n-C12:0) + Diphosphate | cytosol | - | KJDHPH_01666 | -
2-acyl-glycerophospho-ethanolamine acyltransferase (n-C14:1) | 2-Acyl-sn-glycero-3-phosphoethanolamine (n-C14:1) + ATP + Tetradecenoate (n-C14:1) → AMP + Phosphatidylethanolamine (ditetradec-7-enoyl, n-C14:1) + Diphosphate | cytosol | - | KJDHPH_01666 | -
2-acyl-glycerophospho-ethanolamine acyltransferase (n-C16:1) | 2-Acyl-sn-glycero-3-phosphoethanolamine (n-C16:1) + ATP + Hexadecenoate (n-C16:1) → AMP + Phosphatidylethanolamine (dihexadec-9enoyl, n-C16:1) + Diphosphate | cytosol | - | KJDHPH_01666 | -
2-acyl-glycerophospho-ethanolamine acyltransferase (n-C18:0) | 2-Acyl-sn-glycero-3-phosphoethanolamine (n-C18:0) + ATP + Octadecanoate (n-C18:0) → AMP + Phosphatidylethanolamine (dioctadecanoyl, n-C18:0) + Diphosphate | cytosol | 2.3.1.40 | KJDHPH_01666 | -
2-acyl-glycerophospho-glycerol acyltransferase (n-C12:0) | 2-Acyl-sn-glycero-3-phosphoglycerol (n-C12:0) + ATP + Dodecanoate (n-C12:0) → AMP + Phosphatidylglycerol (didodecanoyl, n-C12:0) + Diphosphate | cytosol | - | KJDHPH_01666 | -
2-acyl-glycerophospho-glycerol acyltransferase (n-C14:1) | 2-Acyl-sn-glycero-3-phosphoglycerol (n-C14:1) + ATP + Tetradecenoate (n-C14:1) → AMP + Phosphatidylglycerol (ditetradec-7-enoyl, n-C14:1) + Diphosphate | cytosol | - | KJDHPH_01666 | -
2-acyl-glycerophospho-glycerol acyltransferase (n-C16:1) | 2-Acyl-sn-glycero-3-phosphoglycerol (n-C16:1) + ATP + Hexadecenoate (n-C16:1) → AMP + Phosphatidylglycerol (dihexadec-9-enoyl, n-C16:1) + Diphosphate | cytosol | - | KJDHPH_01666 | -
2-acyl-glycerophospho-glycerol acyltransferase (n-C18:0) | 2-Acyl-sn-glycero-3-phosphoglycerol (n-C18:0) + ATP + Octadecanoate (n-C18:0) → AMP + Phosphatidylglycerol (dioctadecanoyl, n-C18:0) + Diphosphate | cytosol | - | KJDHPH_01666 | -
Acyl-(acyl carrier protein):phosphate acyltransferase (C14:0) | H+ + Myristoyl-ACP (n-C14:0ACP) + Phosphate → Acyl carrier protein + Tetradecanoyl-phosphate (n-C14:0) | cytosol | - | KJDHPH_01572 and KJDHPH_01576 | -
Acylphosphatase (C14:0) | H2O + Tetradecanoyl-phosphate (n-C14:0) → 2 H+ + Phosphate + Tetradecanoate (n-C14:0) | cytosol | - | - | -
2-acyl-glycerophospho-ethanolamine acyltransferase (n-C14:0) | 2-Acyl-sn-glycero-3-phosphoethanolamine (n-C14:0) + ATP + Tetradecanoate (n-C14:0) → AMP + Phosphatidylethanolamine (ditetradecanoyl, n-C14:0) + Diphosphate | cytosol | - | KJDHPH_01666 | -
2-acyl-glycerophospho-glycerol acyltransferase (n-C14:0) | 2-Acyl-sn-glycero-3-phosphoglycerol (n-C14:0) + ATP + Tetradecanoate (n-C14:0) → AMP + Phosphatidylglycerol (ditetradecanoyl, n-C14:0) + Diphosphate | cytosol | - | KJDHPH_01666 | -
Acyl-(acyl carrier protein):phosphate acyltransferase (C16:0) | H+ + Palmitoyl-ACP (n-C16:0ACP) + Phosphate → Acyl carrier protein + Hexadecanoyl-phosphate (n-C16:0) | cytosol | - | KJDHPH_01572 and KJDHPH_01576 | -
Acyl-phosphate:glycerol-3-phosphate acyltransferase (C16:0) | Glycerol 3-phosphate + Hexadecanoyl-phosphate (n-C16:0) → 1-hexadecanoyl-sn-glycerol 3-phosphate + H+ + Phosphate | cytosol | - | KJDHPH_01959 | -
1-hexadecanoyl-sn-glycerol 3-phosphate O-acyltransferase (n-C16:0) | 1-hexadecanoyl-sn-glycerol 3-phosphate + Palmitoyl-ACP (n-C16:0ACP) → Acyl carrier protein + 1,2-dihexadecanoyl-sn-glycerol 3-phosphate | cytosol | 2.3.1.51 | KJDHPH_01788 or KJDHPH_05719 | -
CDP-diacylglycerol synthetase (n-C16:0) | CTP + H+ + 1,2-dihexadecanoyl-sn-glycerol 3-phosphate → CDP-1,2-dihexadecanoylglycerol + Diphosphate | cytosol | 2.7.7.41 | KJDHPH_01787 or KJDHPH_04663 | -
Phosphatidylglycerol synthase (n-C16:0) | CDP-1,2-dihexadecanoylglycerol + Glycerol 3-phosphate → CMP + H+ + Phosphatidylglycerophosphate (dihexadecanoyl, n-C16:0) | cytosol | 2.7.8.5 | KJDHPH_04018 | -
Phosphatidylglycerol phosphate phosphatase (n-C16:0) | H2O + Phosphatidylglycerophosphate (dihexadecanoyl, n-C16:0) → Phosphatidylglycerol (dihexadecanoyl, n-C16:0) + Phosphate | cytosol | 3.1.3.27 | KJDHPH_00185 | -
Phosphatidylserine syntase (n-C16:0) | CDP-1,2-dihexadecanoylglycerol + L-Serine → CMP + H+ + Phosphatidylserine (dihexadecanoyl, n-C16:0) | cytosol | 2.7.8.8 | KJDHPH_04736 | -
Phosphatidylserine decarboxylase (n-C16:0) | H+ + Phosphatidylserine (dihexadecanoyl, n-C16:0) → CO2 + Phosphatidylethanolamine (dihexadecanoyl, n-C16:0) | cytosol | 4.1.1.65 | KJDHPH_00431 | -
Acyl-(acyl carrier protein):phosphate acyltransferase (C18:1) | H+ + Cis-octadec-11-enoyl-[acyl-carrier protein] (n-C18:1) + Phosphate → Acyl carrier protein + Octadecanoyl-phosphate (n-C18:1) | cytosol | - | KJDHPH_01572 and KJDHPH_01576 | -
Acyl-phosphate:glycerol-3-phosphate acyltransferase (C18:1) | Glycerol 3-phosphate + Octadecanoyl-phosphate (n-C18:1) → 1-octadec-11-enoyl-sn-glycerol 3-phosphate + H+ + Phosphate | cytosol | - | KJDHPH_01959 | -
1-octadec-7-enoyl-sn-glycerol 3-phosphate O-acyltransferase (n-C18:1) | 1-octadec-11-enoyl-sn-glycerol 3-phosphate + Cis-octadec-11-enoyl-[acyl-carrier protein] (n-C18:1) → Acyl carrier protein + 1,2-dioctadec-11-enoyl-sn-glycerol 3-phosphate | cytosol | 2.3.1.51 | KJDHPH_01788 or KJDHPH_05719 | -
CDP-diacylglycerol synthetase (n-C18:1) | CTP + H+ + 1,2-dioctadec-11-enoyl-sn-glycerol 3-phosphate → CDP-1,2-dioctadec-11-enoylglycerol + Diphosphate | cytosol | 2.7.7.41 | KJDHPH_01787 or KJDHPH_04663 | -
Phosphatidylglycerol synthase (n-C18:1) | CDP-1,2-dioctadec-11-enoylglycerol + Glycerol 3-phosphate → CMP + H+ + Phosphatidylglycerophosphate (dioctadec-11-enoyl, n-C18:1) | cytosol | 2.7.8.5 | KJDHPH_04018 | -
Phosphatidylglycerol phosphate phosphatase (n-C18:1) | H2O + Phosphatidylglycerophosphate (dioctadec-11-enoyl, n-C18:1) → Phosphatidylglycerol (dioctadec-11-enoyl, n-C18:1) + Phosphate | cytosol | 3.1.3.27 | KJDHPH_00185 | -
Phosphatidylserine syntase (n-C18:1) | CDP-1,2-dioctadec-11-enoylglycerol + L-Serine → CMP + H+ + Phosphatidylserine (dioctadec-11-enoyl, n-C18:1) | cytosol | 2.7.8.8 | KJDHPH_04736 | -
Phosphatidylserine decarboxylase (n-C18:1) | H+ + Phosphatidylserine (dioctadec-11-enoyl, n-C18:1) → CO2 + Phosphatidylethanolamine (dioctadec-11-enoyl, n-C18:1) | cytosol | 4.1.1.65 | KJDHPH_00431 | -
Aldose reductase (acetol) | Acetol cytosol + H+ + NADH → (R)-Propane-1,2-diol + NAD+ | cytosol | - | - | -
Diacylglycerol kinase (n-C12:0) | 1,2-Diacyl-sn-glycerol (didodecanoyl, n-C12:0) + ATP → ADP + H+ + 1,2-didodecanoyl-sn-glycerol 3-phosphate | cytosol | - | KJDHPH_04744 | -
CDP-diacylglycerol synthetase (n-C12:0) | CTP + H+ + 1,2-didodecanoyl-sn-glycerol 3-phosphate → CDP-1,2-didodecanoylglycerol + Diphosphate | cytosol | 2.7.7.41 | KJDHPH_01787 or KJDHPH_04663 | -
Phosphatidylglycerol synthase (n-C12:0) | CDP-1,2-didodecanoylglycerol + Glycerol 3-phosphate → CMP + H+ + Phosphatidylglycerophosphate (didodecanoyl, n-C12:0) | cytosol | 2.7.8.5 | KJDHPH_04018 | -
Phosphatidylglycerol phosphate phosphatase (n-C14:0) | H2O + Phosphatidylglycerophosphate (didodecanoyl, n-C12:0) → Phosphatidylglycerol (didodecanoyl, n-C12:0) + Phosphate | cytosol | 3.1.3.27 | KJDHPH_00185 | -
Diacylglycerol kinase (n-C14:0) | 1,2-Diacyl-sn-glycerol (ditetradecanoyl, n-C14:0) + ATP → ADP + H+ + 1,2-ditetradecanoyl-sn-glycerol 3-phosphate | cytosol | - | KJDHPH_04744 | -
CDP-diacylglycerol synthetase (n-C14:0) | CTP + H+ + 1,2-ditetradecanoyl-sn-glycerol 3-phosphate → CDP-1,2-ditetradecanoylglycerol + Diphosphate | cytosol | 2.7.7.41 | KJDHPH_01787 or KJDHPH_04663 | -
Phosphatidylglycerol synthase (n-C14:0) | CDP-1,2-ditetradecanoylglycerol + Glycerol 3-phosphate → CMP + H+ + Phosphatidylglycerophosphate (ditetradecanoyl, n-C14:0) | cytosol | - | KJDHPH_04018 | -
Phosphatidylglycerol phosphate phosphatase (n-C14:0) | H2O + Phosphatidylglycerophosphate (ditetradecanoyl, n-C14:0) → Phosphatidylglycerol (ditetradecanoyl, n-C14:0) + Phosphate | cytosol | - | KJDHPH_00185 | -
Diacylglycerol kinase (n-C14:1) | 1,2-Diacyl-sn-glycerol (ditetradec-7-enoyl, n-C14:1) + ATP → ADP + H+ + 1,2-ditetradec-7-enoyl-sn-glycerol 3-phosphate | cytosol | - | KJDHPH_04744 | -
CDP-diacylglycerol synthetase (n-C14:1) | CTP + H+ + 1,2-ditetradec-7-enoyl-sn-glycerol 3-phosphate → CDP-1,2-ditetradec-7-enoylglycerol + Diphosphate | cytosol | 2.7.7.41 | KJDHPH_01787 or KJDHPH_04663 | -
Phosphatidylglycerol synthase (n-C14:1) | CDP-1,2-ditetradec-7-enoylglycerol + Glycerol 3-phosphate → CMP + H+ + Phosphatidylglycerophosphate (ditetradec-7-enoyl, n-C14:1) | cytosol | - | KJDHPH_04018 | -
Phosphatidylglycerol phosphate phosphatase (n-C14:1) | H2O + Phosphatidylglycerophosphate (ditetradec-7-enoyl, n-C14:1) → Phosphatidylglycerol (ditetradec-7-enoyl, n-C14:1) + Phosphate | cytosol | - | KJDHPH_00185 | -
Diacylglycerol kinase (n-C16:0) | 1,2-Diacyl-sn-glycerol (dihexadecanoyl, n-C16:0) + ATP → ADP + H+ + 1,2-dihexadecanoyl-sn-glycerol 3-phosphate | cytosol | 2.7.1.107 | KJDHPH_04744 | -
Diacylglycerol kinase (n-C16:1) | 1,2-Diacyl-sn-glycerol (dihexadec-9-enoyl, n-C16:1) + ATP → ADP + H+ + 1,2-dihexadec-9-enoyl-sn-glycerol 3-phosphate | cytosol | - | KJDHPH_04744 | -
CDP-diacylglycerol synthetase (n-C16:1) | CTP + H+ + 1,2-dihexadec-9-enoyl-sn-glycerol 3-phosphate → CDP-1,2-dihexadec-9-enoylglycerol + Diphosphate | cytosol | 2.7.7.41 | KJDHPH_01787 or KJDHPH_04663 | -
Phosphatidylglycerol synthase (n-C16:1) | CDP-1,2-dihexadec-9-enoylglycerol + Glycerol 3-phosphate → CMP + H+ + Phosphatidylglycerophosphate (dihexadec-9-enoyl, n-C16:1) | cytosol | 2.7.8.5 | KJDHPH_04018 | -
Phosphatidylglycerol phosphate phosphatase (n-C16:1) | H2O + Phosphatidylglycerophosphate (dihexadec-9-enoyl, n-C16:1) → Phosphatidylglycerol (dihexadec-9-enoyl, n-C16:1) + Phosphate | cytosol | 3.1.3.27 | KJDHPH_00185 | -
Phosphatidylserine syntase (n-C16:1) | CDP-1,2-dihexadec-9-enoylglycerol + L-Serine → CMP + H+ + Phosphatidylserine (dihexadec-9-enoyl, n-C16:1) | cytosol | 2.7.8.8 | KJDHPH_04736 | -
Phosphatidylserine decarboxylase (n-C16:1) | H+ + Phosphatidylserine (dihexadec-9-enoyl, n-C16:1) → CO2 + Phosphatidylethanolamine (dihexadec-9enoyl, n-C16:1) | cytosol | 4.1.1.65 | KJDHPH_00431 | -
Diacylglycerol kinase (n-C18:0) | 1,2-Diacyl-sn-glycerol (dioctadecanoyl, n-C18:0) + ATP → ADP + H+ + 1,2-dioctadecanoyl-sn-glycerol 3-phosphate | cytosol | - | KJDHPH_04744 | -
CDP-diacylglycerol synthetase (n-C18:0) | CTP + H+ + 1,2-dioctadecanoyl-sn-glycerol 3-phosphate → CDP-1,2-dioctadecanoylglycerol + Diphosphate | cytosol | 2.7.7.41 | KJDHPH_01787 or KJDHPH_04663 | -
Phosphatidylglycerol synthase (n-C18:0) | CDP-1,2-dioctadecanoylglycerol + Glycerol 3-phosphate → CMP + H+ + Phosphatidylglycerophosphate (dioctadecanoyl, n-C18:0) | cytosol | 2.7.8.5 | KJDHPH_04018 | -
Phosphatidylglycerol phosphate phosphatase (n-C18:0) | H2O + Phosphatidylglycerophosphate (dioctadecanoyl, n-C18:0) → Phosphatidylglycerol (dioctadecanoyl, n-C18:0) + Phosphate | cytosol | 3.1.3.27 | KJDHPH_00185 | -
Diacylglycerol kinase (n-C18:1) | 1,2-Diacyl-sn-glycerol (dioctadec-11-enoyl, n-C18:1) + ATP → ADP + H+ + 1,2-dioctadec-11-enoyl-sn-glycerol 3-phosphate | cytosol | - | KJDHPH_04744 | -
Glycerophosphodiester phosphodiesterase (Glycerophosphocholine) | Sn-Glycero-3-phosphocholine + H2O → Choline + Glycerol 3-phosphate + H+ | cytosol | 3.1.4.2, 3.1.4.46 | KJDHPH_01668 or KJDHPH_05179 | -
Glycerol-3-phosphate acyltransferase (C16:0) | Glycerol 3-phosphate + Palmitoyl-ACP (n-C16:0ACP) → 1-hexadecanoyl-sn-glycerol 3-phosphate + Acyl carrier protein | cytosol | 2.3.1.15 | KJDHPH_00045 or KJDHPH_01576 | -
Glycerol-3-phosphate acyltransferase (C18:1) | Glycerol 3-phosphate + Cis-octadec-11-enoyl-[acyl-carrier protein] (n-C18:1) → 1-octadec-11-enoyl-sn-glycerol 3-phosphate + Acyl carrier protein | cytosol | 2.3.1.15 | KJDHPH_00045 or KJDHPH_01576 | -
Glycerol 3 phosphate dehydrogenase  NAD | Dihydroxyacetone phosphate + H+ + NADH ⇌ Glycerol 3-phosphate + NAD+ | cytosol | 1.1.1.8, 1.1.1.94 | KJDHPH_02466 or KJDHPH_05463 | -
Glycerol 3 phosphate dehydrogenase  menaquinone 7 | Glycerol 3-phosphate + Menaquinone 7 → Dihydroxyacetone phosphate + Menaquinol 7 | cytosol | - | KJDHPH_00807 | -
Glycerophosphodiester phosphodiesterase (Glycerophosphoserine) | Glycerophosphoserine + H2O → Glycerol 3-phosphate + H+ + L-Serine | cytosol | 3.1.4.46 | KJDHPH_01668 | -
Glycerophosphodiester phosphodiesterase (Glycerophosphoglycerol) | Glycerophosphoglycerol + H2O → Glycerol 3-phosphate + Glycerol + H+ | cytosol | 3.1.4.46 | KJDHPH_01668 | -
Glycerophosphodiester phosphodiesterase (Glycerophosphoinositol) | Sn-Glycero-3-phospho-1-inositol + H2O → Glycerol 3-phosphate + H+ + Myo-Inositol | cytosol | 3.1.4.44 | KJDHPH_01668 | -
Lysophospholipase L2 (2-acylglycerophosphotidate, n-C18:1) | 2-octadec-11-enoyl-sn-glycerol 3-phosphate + H2O → Glycerol 3-phosphate + 2 H+ + Octadecenoate (n-C18:1) | cytosol | - | - | -
2-acyl-glycerophospho-glycerol acyltransferase (n-C18:1) | 2-Acyl-sn-glycero-3-phosphoglycerol (n-C18:1) + ATP + Octadecenoate (n-C18:1) → AMP + Phosphatidylglycerol (dioctadec-11-enoyl, n-C18:1) + Diphosphate | cytosol | - | KJDHPH_01666 | -
Lysophospholipase L2 (2-acylglycerophosphoethanolamine, n-C16:0) | 2-Acyl-sn-glycero-3-phosphoethanolamine (n-C16:0) + H2O → Sn-Glycero-3-phosphoethanolamine + H+ + Hexadecanoate (n-C16:0) | cytosol | 3.1.1.5 | KJDHPH_00197 | -
Glycerophosphodiester phosphodiesterase (Glycerophosphoethanolamine) | Sn-Glycero-3-phosphoethanolamine + H2O → Ethanolamine + Glycerol 3-phosphate + H+ | cytosol | 3.1.4.2, 3.1.4.46 | KJDHPH_01668 or KJDHPH_05179 | -
2-acyl-glycerophospho-ethanolamine acyltransferase (n-C16:0) | 2-Acyl-sn-glycero-3-phosphoethanolamine (n-C16:0) + ATP + Hexadecanoate (n-C16:0) → AMP + Phosphatidylethanolamine (dihexadecanoyl, n-C16:0) + Diphosphate | cytosol | 2.3.1.40 | KJDHPH_01666 | -
2-acyl-glycerophospho-glycerol acyltransferase (n-C16:0) | 2-Acyl-sn-glycero-3-phosphoglycerol (n-C16:0) + ATP + Hexadecanoate (n-C16:0) → AMP + Phosphatidylglycerol (dihexadecanoyl, n-C16:0) + Diphosphate | cytosol | - | KJDHPH_01666 | -
Phosphatidylglycerol phosphate phosphatase (periplasm, n-C14:0) | H2O + Phosphatidylglycerophosphate (didodecanoyl, n-C12:0) → Phosphatidylglycerol (didodecanoyl, n-C12:0) + Phosphate | periplasm | 3.1.3.27 | KJDHPH_00185 | -
Cardiolipin synthase (periplasmic, n-C12:0) | 2 Phosphatidylglycerol (didodecanoyl, n-C12:0) ⇌ Cardiolipin (tetradodecanoyl, n-C12:0) + Glycerol | periplasm | - | KJDHPH_02716 or KJDHPH_02760 or KJDHPH_03742 | -
Cardiolipin hydrolase (periplasm, n-C12:0) | Cardiolipin (tetradodecanoyl, n-C12:0) + H2O → H+ + 1,2-didodecanoyl-sn-glycerol 3-phosphate + Phosphatidylglycerol (didodecanoyl, n-C12:0) | periplasm | - | - | -
Phosphatidate phosphatase (periplasmic, n-C12:0) | H2O + 1,2-didodecanoyl-sn-glycerol 3-phosphate → 1,2-Diacyl-sn-glycerol (didodecanoyl, n-C12:0) + Phosphate | periplasm | - | - | -
Phospholipase A1 (phosphatidylglycerol, n-C12:0) (periplasm) | H2O + Phosphatidylglycerol (didodecanoyl, n-C12:0) → 2-Acyl-sn-glycero-3-phosphoglycerol (n-C12:0) + Dodecanoate (n-C12:0) + H+ | periplasm | - | - | -
Cardiolipin synthase (periplasmic, n-C14:0) | 2 Phosphatidylglycerol (ditetradecanoyl, n-C14:0) ⇌ Cardiolipin (tetratetradecanoyl, n-C14:0) + Glycerol | periplasm | - | KJDHPH_02716 or KJDHPH_02760 or KJDHPH_03742 | -
Cardiolipin hydrolase (periplasm, n-C14:0) | Cardiolipin (tetratetradecanoyl, n-C14:0) + H2O → H+ + 1,2-ditetradecanoyl-sn-glycerol 3-phosphate + Phosphatidylglycerol (ditetradecanoyl, n-C14:0) | periplasm | - | - | -
Phosphatidate phosphatase (periplasmic, n-C14:0) | H2O + 1,2-ditetradecanoyl-sn-glycerol 3-phosphate → 1,2-Diacyl-sn-glycerol (ditetradecanoyl, n-C14:0) + Phosphate | periplasm | - | - | -
Phospholipase A1 (phosphatidylglycerol, n-C14:0) (periplasm) | H2O + Phosphatidylglycerol (ditetradecanoyl, n-C14:0) → 2-Acyl-sn-glycero-3-phosphoglycerol (n-C14:0) + H+ + Tetradecanoate (n-C14:0) | periplasm | - | - | -
Cardiolipin synthase (periplasmic, n-C14:1) | 2 Phosphatidylglycerol (ditetradec-7-enoyl, n-C14:1) ⇌ Cardiolipin (tetratetradec-7-enoyl, n-C14:1) + Glycerol | periplasm | - | KJDHPH_02716 or KJDHPH_02760 or KJDHPH_03742 | -
Cardiolipin hydrolase (periplasm, n-C14:1) | Cardiolipin (tetratetradec-7-enoyl, n-C14:1) + H2O → H+ + 1,2-ditetradec-7-enoyl-sn-glycerol 3-phosphate + Phosphatidylglycerol (ditetradec-7-enoyl, n-C14:1) | periplasm | - | - | -
Phosphatidate phosphatase (periplasmic, n-C14:1) | H2O + 1,2-ditetradec-7-enoyl-sn-glycerol 3-phosphate → 1,2-Diacyl-sn-glycerol (ditetradec-7-enoyl, n-C14:1) + Phosphate | periplasm | - | - | -
Phospholipase A1 (phosphatidylglycerol, n-C14:1) (periplasm) | H2O + Phosphatidylglycerol (ditetradec-7-enoyl, n-C14:1) → 2-Acyl-sn-glycero-3-phosphoglycerol (n-C14:1) + H+ + Tetradecenoate (n-C14:1) | periplasm | - | - | -
Cardiolipin synthase (periplasmic, n-C16:0) | 2 Phosphatidylglycerol (dihexadecanoyl, n-C16:0) ⇌ Cardiolipin (tetrahexadecanoyl, n-C16:0) + Glycerol | periplasm | - | KJDHPH_02716 or KJDHPH_02760 or KJDHPH_03742 | -
Cardiolipin hydrolase (periplasm, n-C16:0) | Cardiolipin (tetrahexadecanoyl, n-C16:0) + H2O → H+ + 1,2-dihexadecanoyl-sn-glycerol 3-phosphate + Phosphatidylglycerol (dihexadecanoyl, n-C16:0) | periplasm | - | - | -
Phosphatidate phosphatase (periplasmic, n-C16:0) | H2O + 1,2-dihexadecanoyl-sn-glycerol 3-phosphate → 1,2-Diacyl-sn-glycerol (dihexadecanoyl, n-C16:0) + Phosphate | periplasm | 3.1.3.4 | - | -
Phospholipase A2 (phosphatidate, n-C16:0) (periplasm) | H2O + 1,2-dihexadecanoyl-sn-glycerol 3-phosphate → 1-hexadecanoyl-sn-glycerol 3-phosphate + H+ + Hexadecanoate (n-C16:0) | periplasm | 3.1.1.4 | - | -
Lysophospholipase L1 (2-acylglycerophosphotidate, n-C16:0) (periplasm) | 1-hexadecanoyl-sn-glycerol 3-phosphate + H2O → Glycerol 3-phosphate + H+ + Hexadecanoate (n-C16:0) | periplasm | 3.1.1.5 | - | -
Phospholipase A1 (phosphatidylglycerol, n-C16:0) (periplasm) | H2O + Phosphatidylglycerol (dihexadecanoyl, n-C16:0) → 2-Acyl-sn-glycero-3-phosphoglycerol (n-C16:0) + H+ + Hexadecanoate (n-C16:0) | periplasm | - | - | -
Cardiolipin synthase (periplasmic, n-C16:1) | 2 Phosphatidylglycerol (dihexadec-9-enoyl, n-C16:1) ⇌ Cardiolipin (tetrahexadec-9-enoyl, n-C16:1) + Glycerol | periplasm | - | KJDHPH_02716 or KJDHPH_02760 or KJDHPH_03742 | -
Cardiolipin hydrolase (periplasm, n-C16:1) | Cardiolipin (tetrahexadec-9-enoyl, n-C16:1) + H2O → H+ + 1,2-dihexadec-9-enoyl-sn-glycerol 3-phosphate + Phosphatidylglycerol (dihexadec-9-enoyl, n-C16:1) | periplasm | - | - | -
Phosphatidate phosphatase (periplasmic, n-C16:1) | H2O + 1,2-dihexadec-9-enoyl-sn-glycerol 3-phosphate → 1,2-Diacyl-sn-glycerol (dihexadec-9-enoyl, n-C16:1) + Phosphate | periplasm | - | - | -
Phospholipase A1 (phosphatidylglycerol, n-C16:1) (periplasm) | H2O + Phosphatidylglycerol (dihexadec-9-enoyl, n-C16:1) → 2-Acyl-sn-glycero-3-phosphoglycerol (n-C16:1) + H+ + Hexadecenoate (n-C16:1) | periplasm | - | - | -
Cardiolipin synthase (periplasmic, n-C18:0) | 2 Phosphatidylglycerol (dioctadecanoyl, n-C18:0) ⇌ Cardiolipin (tetraoctadecanoyl, n-C18:0) + Glycerol | periplasm | - | KJDHPH_02716 or KJDHPH_02760 or KJDHPH_03742 | -
Cardiolipin hydrolase (periplasm, n-C18:0) | Cardiolipin (tetraoctadecanoyl, n-C18:0) + H2O → H+ + 1,2-dioctadecanoyl-sn-glycerol 3-phosphate + Phosphatidylglycerol (dioctadecanoyl, n-C18:0) | periplasm | - | - | -
Phosphatidate phosphatase (periplasmic, n-C18:0) | H2O + 1,2-dioctadecanoyl-sn-glycerol 3-phosphate → 1,2-Diacyl-sn-glycerol (dioctadecanoyl, n-C18:0) + Phosphate | periplasm | - | - | -
Phospholipase A1 (phosphatidylglycerol, n-C18:0) (periplasm) | H2O + Phosphatidylglycerol (dioctadecanoyl, n-C18:0) → 2-Acyl-sn-glycero-3-phosphoglycerol (n-C18:0) + H+ + Octadecanoate (n-C18:0) | periplasm | - | - | -
Cardiolipin synthase (periplasmic, n-C18:1) | 2 Phosphatidylglycerol (dioctadec-11-enoyl, n-C18:1) ⇌ Cardiolipin (tetraoctadec-11-enoyl, n-C18:1) + Glycerol | periplasm | - | KJDHPH_02716 or KJDHPH_02760 or KJDHPH_03742 | -
Cardiolipin hydrolase (periplasm, n-C18:1) | Cardiolipin (tetraoctadec-11-enoyl, n-C18:1) + H2O → H+ + 1,2-dioctadec-11-enoyl-sn-glycerol 3-phosphate + Phosphatidylglycerol (dioctadec-11-enoyl, n-C18:1) | periplasm | - | - | -
Phosphatidate phosphatase (periplasmic, n-C18:1) | H2O + 1,2-dioctadec-11-enoyl-sn-glycerol 3-phosphate → 1,2-Diacyl-sn-glycerol (dioctadec-11-enoyl, n-C18:1) + Phosphate | periplasm | - | - | -
Phospholipase A1 (phosphatidate, n-C18:1) (periplasm) | H2O + 1,2-dioctadec-11-enoyl-sn-glycerol 3-phosphate → 2-octadec-11-enoyl-sn-glycerol 3-phosphate + Octadecenoate (n-C18:1) | periplasm | - | - | -
Phospholipase A1  phosphatidylglycerol  n C181   periplasm | H2O + Phosphatidylglycerol (dioctadec-11-enoyl, n-C18:1) → 2-Acyl-sn-glycero-3-phosphoglycerol (n-C18:1) + H+ + Vaccenic acid | periplasm | - | - | -
Phospholipase A1 (phosphatidylglycerol, n-C18:1) (periplasm) | H2O + Phosphatidylglycerol (dioctadec-11-enoyl, n-C18:1) → 2-Acyl-sn-glycero-3-phosphoglycerol (n-C18:1) + H+ + Octadecenoate (n-C18:1) | periplasm | - | - | -
Phospholipase A2 (phosphatidylglycerol, n-C18:1) (periplasm) | H2O + Phosphatidylglycerol (dioctadec-11-enoyl, n-C18:1) → 1-Acyl-sn-glycero-3-phosphoglycerol (n-C18:1) + H+ + Octadecenoate (n-C18:1) | periplasm | - | - | -
Lysophospholipase L1  2 acylglycerophosphoglycerol  n C181   periplasm | 1-Acyl-sn-glycero-3-phosphoglycerol (n-C18:1) + H2O → Glycerophosphoglycerol + H+ + Vaccenic acid | periplasm | - | KJDHPH_02096 | -
Phosphatidylglycerol phosphate phosphatase (periplasm, n-C14:0) | H2O + Phosphatidylglycerophosphate (ditetradecanoyl, n-C14:0) → Phosphatidylglycerol (ditetradecanoyl, n-C14:0) + Phosphate | periplasm | - | KJDHPH_00185 | -
Phosphatidylglycerol phosphate phosphatase (periplasm, n-C14:1) | H2O + Phosphatidylglycerophosphate (ditetradec-7-enoyl, n-C14:1) → Phosphatidylglycerol (ditetradec-7-enoyl, n-C14:1) + Phosphate | periplasm | - | KJDHPH_00185 | -
Phosphatidylglycerol phosphate phosphatase (periplasm, n-C16:0) | H2O + Phosphatidylglycerophosphate (dihexadecanoyl, n-C16:0) → Phosphatidylglycerol (dihexadecanoyl, n-C16:0) + Phosphate | periplasm | 3.1.3.27 | KJDHPH_00185 | -
Phosphatidylglycerol phosphate phosphatase (periplasm, n-C16:1) | H2O + Phosphatidylglycerophosphate (dihexadec-9-enoyl, n-C16:1) → Phosphatidylglycerol (dihexadec-9-enoyl, n-C16:1) + Phosphate | periplasm | 3.1.3.27 | KJDHPH_00185 | -
Phosphatidylglycerol phosphate phosphatase (periplasm, n-C18:0) | H2O + Phosphatidylglycerophosphate (dioctadecanoyl, n-C18:0) → Phosphatidylglycerol (dioctadecanoyl, n-C18:0) + Phosphate | periplasm | 3.1.3.27 | KJDHPH_00185 | -
Phosphatidylglycerol phosphate phosphatase (periplasm, n-C18:1) | H2O + Phosphatidylglycerophosphate (dioctadec-11-enoyl, n-C18:1) → Phosphatidylglycerol (dioctadec-11-enoyl, n-C18:1) + Phosphate | periplasm | 3.1.3.27 | KJDHPH_00185 | -
Phospholipase A1 (phosphatidylethanolamine, n-C12:0) (periplasm) | H2O + Phosphatidylethanolamine (didodecanoyl, n-C12:0) → 2-Acyl-sn-glycero-3-phosphoethanolamine (n-C12:0) + Dodecanoate (n-C12:0) + H+ | periplasm | - | - | -
Phospholipase A1 (phosphatidylethanolamine, n-C14:0) (periplasm) | H2O + Phosphatidylethanolamine (ditetradecanoyl, n-C14:0) → 2-Acyl-sn-glycero-3-phosphoethanolamine (n-C14:0) + H+ + Tetradecanoate (n-C14:0) | periplasm | - | - | -
Phospholipase A1 (phosphatidylethanolamine, n-C14:1) (periplasm) | H2O + Phosphatidylethanolamine (ditetradec-7-enoyl, n-C14:1) → 2-Acyl-sn-glycero-3-phosphoethanolamine (n-C14:1) + H+ + Tetradecenoate (n-C14:1) | periplasm | - | - | -
Phospholipase A1 (phosphatidylethanolamine, n-C16:0) (periplasm) | H2O + Phosphatidylethanolamine (dihexadecanoyl, n-C16:0) → 2-Acyl-sn-glycero-3-phosphoethanolamine (n-C16:0) + H+ + Hexadecanoate (n-C16:0) | periplasm | 3.1.1.32 | - | -
Phospholipase A1 (phosphatidylethanolamine, n-C16:1) (periplasm) | H2O + Phosphatidylethanolamine (dihexadec-9enoyl, n-C16:1) → 2-Acyl-sn-glycero-3-phosphoethanolamine (n-C16:1) + H+ + Hexadecenoate (n-C16:1) | periplasm | - | - | -
Phospholipase A1 (phosphatidylethanolamine, n-C18:0) (periplasm) | H2O + Phosphatidylethanolamine (dioctadecanoyl, n-C18:0) → 2-Acyl-sn-glycero-3-phosphoethanolamine (n-C18:0) + H+ + Octadecanoate (n-C18:0) | periplasm | 3.1.1.32 | - | -
Phospholipase A1 (phosphatidylethanolamine, n-C18:1) (periplasm) | H2O + Phosphatidylethanolamine (dioctadec-11-enoyl, n-C18:1) → 2-Acyl-sn-glycero-3-phosphoethanolamine (n-C18:1) + H+ + Octadecenoate (n-C18:1) | periplasm | - | - | -
Phospholipase A2 (phosphatidylethanolamine, n-C18:1) (periplasm) | H2O + Phosphatidylethanolamine (dioctadec-11-enoyl, n-C18:1) → 1-Acyl-sn-glycero-3-phosphoethanolamine (n-C18:1) + H+ + Octadecenoate (n-C18:1) | periplasm | - | - | -
Lysophospholipase L1  2 acylglycerophosphoethanolamine  n C181   periplasm | 1-Acyl-sn-glycero-3-phosphoethanolamine (n-C18:1) + H2O → Sn-Glycero-3-phosphoethanolamine + H+ + Vaccenic acid | periplasm | - | KJDHPH_02096 | -

Genes: KJDHPH_00653, KJDHPH_01666, KJDHPH_01572, KJDHPH_01576, KJDHPH_01788, KJDHPH_05719, KJDHPH_01959, KJDHPH_02716, KJDHPH_02760, KJDHPH_03742, KJDHPH_04744, KJDHPH_01787, KJDHPH_04663, KJDHPH_00045, KJDHPH_02466, KJDHPH_05463, KJDHPH_00807, KJDHPH_01668, KJDHPH_05179, KJDHPH_02096, KJDHPH_00197, KJDHPH_00185, KJDHPH_04018, KJDHPH_00431, KJDHPH_04736